AGORA2 Salmonella enterica subsp enterica serovar Enteritidis str 17927: Unassigned
Organism: Salmonella enterica subsp enterica serovar Enteritidis str 17927
6 reactions and 18 genes.

1. Oxaloacetate Decarboxylase (OAADC), EC 1.1.1.38, 1.1.1.40, 4.1.1.-, 4.1.1.3
   H+ + Oxaloacetate -> CO2 + Pyruvate  (cytosol)
   Genes: (SEEE7927_RS44290 or SEEE7927_RS34145 or SEEE7927_RS42745) or (SEEE7927_RS43605 or SEEE7927_RS34150) or (SEEE7927_RS43600 or SEEE7927_RS34155)

2. Propanoate:CoA ligase (AMP-forming) irreversible (r0318i)
   ATP + H+ + Propionate -> Propinol adenylate + Diphosphate  (cytosol)
   Genes: SEEE7927_RS44770 or WP_000083880.1

3. Propinol Adenylate:Coa Ligase (AMP-Forming) Ec:6.2.1.17 Ec:6.2.1.1 (r0220)
   Propinol adenylate + CoA <-> AMP + H+ + Propanoyl-CoA  (cytosol)
   Genes: SEEE7927_RS44770 or WP_000083880.1

4. ATP:(R)-Glycerate 3-Phosphotransferase Ec:2.7.1.31 (r0339)
   ATP + D-glycerate -> 3-Phospho-D-glycerate + ADP + H+  (cytosol)
   Genes: (SEEE7927_RS28500 or SEEE7927_RS30020 or WP_000706485.1 or WP_000706327.1 or SEEE7927_RS35955 or WP_000706370.1) or (SEEE7927_RS25240 or SEEE7927_RS28775)

5. Isocitrate:NADP+ Oxidoreductase (Decarboxylating) Ec:1.1.1.42 (r0422)
   Isocitrate + NADP+ <-> oxalatosuccinate(3-) + H+ + NADPH  (cytosol)
   Genes: SEEE7927_RS37605

6. Oxalosuccinate:NADP+ Oxidoreductase (Decarboxylating) Ec:1.1.1.42 (r0082)
   oxalatosuccinate(3-) + H+ -> 2-Oxoglutarate + CO2  (cytosol)
   Genes: SEEE7927_RS37605

Genes: SEEE7927_RS44290, SEEE7927_RS34145, SEEE7927_RS42745, SEEE7927_RS43605, SEEE7927_RS34150, SEEE7927_RS43600, SEEE7927_RS34155, SEEE7927_RS37605, SEEE7927_RS44770, WP_000083880.1, SEEE7927_RS28500, SEEE7927_RS30020, WP_000706485.1, WP_000706327.1, SEEE7927_RS35955, WP_000706370.1, SEEE7927_RS25240, SEEE7927_RS28775